Cardiolipin Biosynthesis CL(10:0/14:0/23:1(11Z)/25:1(11Z)) (PW004257)

Organism: Saccharomyces cerevisiae S288C
Source: YMDB

Reactions of these enzymes among the pathway's metabolites:
1. PA(10:0/14:0) + Hydrogen Ion + Cytidine triphosphate => Pyrophosphate + CDP-DG(10:0/14:0); enzyme: Phosphatidate cytidylyltransferase (CDS1), Phosphatidate cytidylyltransferase, mitochondrial (TAM41)
2. CDP-DG(10:0/14:0) + Glycerol 3-phosphate => PGP(16:0/16:0) + Hydrogen Ion + Cytidine monophosphate; enzyme: CDP-diacylglycerol--glycerol-3-phosphate 3-phosphatidyltransferase (PGS1)
3. PGP(16:0/16:0) + water => phosphate + PG(16:0/16:0); enzyme: Phosphatidylglycerophosphatase GEP4, mitochondrial (GEP4)
4. PG(16:0/16:0) + CDP-DG(23:1(11Z)/25:1(11Z)) => Cytidine monophosphate + Hydrogen Ion + CL(10:0/14:0/23:1(11Z)/25:1(11Z)); enzyme: Cardiolipin synthase (CRD1)
5. CL(10:0/14:0/23:1(11Z)/25:1(11Z)) => 1-MLCL(0:0/16:0/16:0/16:0); enzyme: Cld1p (N1P9W4)
6. 2-MLCL(16:0/16:0/16:0/0:0) => CL(10:0/14:0/23:1(11Z)/25:1(11Z)); enzyme: Taz1p (N1NWI7)

Proteins:
Probable 1-acyl-sn-glycerol-3-phosphate acyltransferase (SLC1, YDL052C, P33333); Glycerol-3-phosphate O-acyltransferase 1 (GPT1, YBL011W, P32784); Glycerol-3-phosphate O-acyltransferase 2 (GPT2, YKR067W, P36148); Lysophospholipid acyltransferase (ALE1, YOR175C, Q08548); CDP-diacylglycerol--glycerol-3-phosphate 3-phosphatidyltransferase (PGS1, YCL004W, P25578); Phosphatidate cytidylyltransferase (CDS1, YBR029C, P38221); Cardiolipin synthase (CRD1, YDL142C, Q07560); Lipase 5 (TGL5, YOR081C, Q12043); Lipase 4 (TGL4, YKR089C, P36165); Phosphatidylglycerophosphatase GEP4, mitochondrial (GEP4, YHR100C, P38812); Taz1p (N1NWI7); Cld1p (N1P9W4); Mitochondrial distribution and morphology protein 35 (MDM35, YKL053C-A, O60200); Mitochondrial distribution and morphology protein 10 (MDM10, YAL010C, P18409); Maintenance of mitochondrial morphology protein 1 (MMM1, YLL006W, P41800); Mitochondrial distribution and morphology protein 34 (MDM34, YGL219C, P53083); Phosphatidate cytidylyltransferase, mitochondrial (TAM41, YGR046W, P53230); Protein UPS1, mitochondrial (UPS1, YLR193C, Q05776); Lysophosphatidic acid:oleoyl-CoA acyltransferase 1 (LOA1, YPR139C, Q06508); Mitochondrial distribution and morphology protein 12 (MDM12, YOL009C, Q92328)

Metabolites:
Coenzyme A; Glycerol 3-phosphate; Pyrophosphate; LPA(16:0/0:0); Cytidine triphosphate; Palmityl-CoA; Dihydroxyacetone phosphate; Cytidine monophosphate; NADPH; NADP; hexadec-2-enoyl-CoA; palmitoyl-CoA; hydron; water; phosphate; PA(16:0/16:1(9Z)); CL(10:0/14:0/23:1(11Z)/25:1(11Z)); 1-MLCL(0:0/16:0/16:0/16:0); 2-MLCL(16:0/16:0/16:0/0:0); CDP-DG(10:0/14:0); CDP-DG(23:1(11Z)/25:1(11Z)); PA(10:0/14:0); PGP(16:0/16:0); PG(16:0/16:0); Glycerone phosphate